A KEGG organism pathway
Organism: Francisella tularensis subsp. holarctica FSC200 (Prokaryotes > Bacteria > other Gammaproteobacteria > Francisella)
The steps and any description are KEGG's general ones. This genome's genes are matched to them by orthology.

[Reactions]
Phenylpyruvate <=> L-Phenylalanine. L-Phenylalanine + 2-Oxoglutarate <=> Phenylpyruvate + L-Glutamate (R00694, EC 2.6.1.1). Catalysed by aspartate aminotransferase: aspC1 (FTS_0376), aat (FTS_0783).
L-Phenylalanine => 2-Phenylacetamide. L-Phenylalanine + Oxygen <=> 2-Phenylacetamide + CO2 (R00698, EC 1.11.1.21). Catalysed by catalase-peroxidase: katG (FTS_1471).

This pathway is Phenylalanine metabolism - Francisella tularensis subsp. holarctica FSC200.
KEGG pathway fti00360
Class: Metabolism > Amino acid metabolism
